Pathway: 2-Oxocarboxylic acid metabolism - Corynebacterium uterequi
KEGG pathway cut01210
Organism: Corynebacterium uterequi (Prokaryotes > Bacteria > Actinomycetota > Corynebacterium)
The steps and any description are KEGG's general ones. This genome's genes are matched to them by orthology.
Class: Pathway map

Valine/isoleucine biosynthesis, pyruvate => valine / 2-oxobutanoate => isoleucine (module M00019, complete in this genome)
1. Pyruvate => (S)-2-Acetolactate. (S)-2-Acetolactate + CO2 <=> 2 Pyruvate (R00226, EC 2.2.1.6). Catalysed by acetolactate synthase I/II/III large subunit: ilvB (CUTER_04720); acetolactate synthase I/III small subunit: ilvH (CUTER_04725).
2. (S)-2-Acetolactate <=> 3-Hydroxy-3-methyl-2-oxobutanoic acid (R05071, EC 1.1.1.86). Catalysed by ketol-acid reductoisomerase: ilvC (CUTER_04730).
3. 3-Hydroxy-3-methyl-2-oxobutanoic acid => (R)-2,3-Dihydroxy-3-methylbutanoate. (R)-2,3-Dihydroxy-3-methylbutanoate + NADP+ <=> 3-Hydroxy-3-methyl-2-oxobutanoic acid + NADPH + H+ (R04440, EC 1.1.1.86). Catalysed by ketol-acid reductoisomerase: ilvC.
  Alternative to steps 2-3: (S)-2-Acetolactate => (R)-2,3-Dihydroxy-3-methylbutanoate. (R)-2,3-Dihydroxy-3-methylbutanoate + NADP+ <=> (S)-2-Acetolactate + NADPH + H+ (R04439, EC 1.1.1.86). Catalysed by ketol-acid reductoisomerase: ilvC.
4. (R)-2,3-Dihydroxy-3-methylbutanoate => 3-Methyl-2-oxobutanoic acid. (R)-2,3-Dihydroxy-3-methylbutanoate <=> 3-Methyl-2-oxobutanoic acid + H2O (R04441, EC 4.2.1.9). Catalysed by dihydroxy-acid dehydratase: ilvD (CUTER_04705).
5. 3-Methyl-2-oxobutanoic acid <=> L-Valine. L-Valine + 2-Oxoglutarate <=> 3-Methyl-2-oxobutanoic acid + L-Glutamate (R01214, EC 2.6.1.42). Catalysed by branched-chain amino acid aminotransferase: ilvE (CUTER_07560).
6. New starting compound: 2-Oxobutanoate => (S)-2-Aceto-2-hydroxybutanoate. Pyruvate + 2-Oxobutanoate <=> (S)-2-Aceto-2-hydroxybutanoate + CO2 (R08648, EC 2.2.1.6). Catalysed by acetolactate synthase I/II/III large subunit: ilvB; acetolactate synthase I/III small subunit: ilvH.
7. (S)-2-Aceto-2-hydroxybutanoate <=> (R)-3-Hydroxy-3-methyl-2-oxopentanoate (R05069, EC 1.1.1.86). Catalysed by ketol-acid reductoisomerase: ilvC.
8. (R)-3-Hydroxy-3-methyl-2-oxopentanoate => (R)-2,3-Dihydroxy-3-methylpentanoate. (R)-2,3-Dihydroxy-3-methylpentanoate + NADP+ <=> (R)-3-Hydroxy-3-methyl-2-oxopentanoate + NADPH + H+ (R05068, EC 1.1.1.86). Catalysed by ketol-acid reductoisomerase: ilvC.
9. (R)-2,3-Dihydroxy-3-methylpentanoate => (S)-3-Methyl-2-oxopentanoic acid. (R)-2,3-Dihydroxy-3-methylpentanoate <=> (S)-3-Methyl-2-oxopentanoic acid + H2O (R05070, EC 4.2.1.9). Catalysed by dihydroxy-acid dehydratase: ilvD.
10. (S)-3-Methyl-2-oxopentanoic acid <=> L-Isoleucine. L-Isoleucine + 2-Oxoglutarate <=> (S)-3-Methyl-2-oxopentanoic acid + L-Glutamate (R02199, EC 2.6.1.42). Catalysed by branched-chain amino acid aminotransferase: ilvE.

Citrate cycle, first carbon oxidation, oxaloacetate => 2-oxoglutarate (module M00010, complete in this genome)
1. Oxaloacetate + Acetyl-CoA => Citrate. Citrate + CoA <=> Acetyl-CoA + H2O + Oxaloacetate (R00351, EC 2.3.3.1, 2.3.3.5). Catalysed by citrate synthase: gltA (CUTER_03220); 2-methylcitrate synthase: prpC2 (CUTER_02395).
2. Citrate => Isocitrate. Citrate <=> cis-Aconitate + H2O (R01325, EC 4.2.1.3). Catalysed by aconitate hydratase A / 2-methylisocitrate dehydratase: acn (CUTER_05585). Then: Isocitrate <=> cis-Aconitate + H2O (R01900, EC 4.2.1.3). Catalysed by aconitate hydratase A / 2-methylisocitrate dehydratase: acn. Alternatively: Citrate <=> Isocitrate (R01324, EC 4.2.1.3). Catalysed by aconitate hydratase A / 2-methylisocitrate dehydratase: acn.
3. Isocitrate => 2-Oxoglutarate. Isocitrate + NADP+ <=> Oxalosuccinate + NADPH + H+ (R01899, EC 1.1.1.42). Catalysed by isocitrate dehydrogenase: icd (CUTER_02305). Then: Oxalosuccinate <=> 2-Oxoglutarate + CO2 (R00268, EC 1.1.1.42). Catalysed by isocitrate dehydrogenase: icd. Alternatively: Isocitrate + NADP+ <=> 2-Oxoglutarate + CO2 + NADPH + H+ (R00267, EC 1.1.1.42). Catalysed by isocitrate dehydrogenase: icd.

Ornithine biosynthesis, glutamate => ornithine (module M00028, complete in this genome)
1. L-Glutamate => N-Acetyl-L-glutamate. Acetyl-CoA + L-Glutamate <=> CoA + N-Acetyl-L-glutamate (R00259, EC 2.3.1.1). Catalysed by glutamate N-acetyltransferase / amino-acid N-acetyltransferase: argJ (CUTER_05055); N-acetylglutamate synthase: CUTER_09690.
2. N-Acetyl-L-glutamate => N-Acetyl-L-glutamate 5-phosphate. ATP + N-Acetyl-L-glutamate <=> ADP + N-Acetyl-L-glutamate 5-phosphate (R02649, EC 2.7.2.8). Catalysed by acetylglutamate kinase: argB (CUTER_05060).
3. N-Acetyl-L-glutamate 5-phosphate => N-Acetyl-L-glutamate 5-semialdehyde. N-Acetyl-L-glutamate 5-semialdehyde + Orthophosphate + NADP+ <=> N-Acetyl-L-glutamate 5-phosphate + NADPH + H+ (R03443, EC 1.2.1.38). Catalysed by N-acetyl-gamma-glutamyl-phosphate reductase: argC (CUTER_05050).
4. N-Acetyl-L-glutamate 5-semialdehyde => N-Acetylornithine. N-Acetylornithine + 2-Oxoglutarate <=> N-Acetyl-L-glutamate 5-semialdehyde + L-Glutamate (R02283, EC 2.6.1.11). Catalysed by acetylornithine/N-succinyldiaminopimelate aminotransferase: argD (CUTER_05065).
5. N-Acetylornithine => L-Ornithine. N-Acetylornithine + L-Glutamate <=> L-Ornithine + N-Acetyl-L-glutamate (R02282, EC 2.3.1.35). Catalysed by glutamate N-acetyltransferase / amino-acid N-acetyltransferase: argJ.

Leucine biosynthesis, 2-oxoisovalerate => 2-oxoisocaproate (module M00432, complete in this genome)
1. 3-Methyl-2-oxobutanoic acid + Acetyl-CoA => alpha-Isopropylmalate. alpha-Isopropylmalate + CoA <=> Acetyl-CoA + 3-Methyl-2-oxobutanoic acid + H2O (R01213, EC 2.3.3.13). Catalysed by 2-isopropylmalate synthase: leuA (CUTER_00720).
2. alpha-Isopropylmalate => (2R,3S)-3-Isopropylmalate. alpha-Isopropylmalate <=> 2-Isopropylmaleate + H2O (R03968, EC 4.2.1.33). Catalysed by 3-isopropylmalate/(R)-2-methylmalate dehydratase large subunit: leuC (CUTER_04835); 3-isopropylmalate/(R)-2-methylmalate dehydratase small subunit: leuD (CUTER_04840). Then: (2R,3S)-3-Isopropylmalate <=> 2-Isopropylmaleate + H2O (R04001, EC 4.2.1.33). Catalysed by 3-isopropylmalate/(R)-2-methylmalate dehydratase large subunit: leuC; 3-isopropylmalate/(R)-2-methylmalate dehydratase small subunit: leuD.
3. (2R,3S)-3-Isopropylmalate => 4-Methyl-2-oxopentanoate. (2R,3S)-3-Isopropylmalate + NAD+ <=> (2S)-2-Isopropyl-3-oxosuccinate + NADH + H+ (R04426, EC 1.1.1.85). Catalysed by 3-isopropylmalate dehydrogenase: leuB (CUTER_04760). Then: 4-Methyl-2-oxopentanoate + CO2 <=> (2S)-2-Isopropyl-3-oxosuccinate (R01652). Non-enzymatic.

Isoleucine biosynthesis, pyruvate => 2-oxobutanoate (module M00535, partly present)
1. Pyruvate => (R)-2-Methylmalate. Reaction R07399. No gene is listed for this step.
2. (R)-2-Methylmalate => 2-Methylmaleate. (R)-2-Methylmalate <=> 2-Methylmaleate + H2O (R03896, EC 4.2.1.35). Catalysed by 3-isopropylmalate/(R)-2-methylmalate dehydratase large subunit: leuC; 3-isopropylmalate/(R)-2-methylmalate dehydratase small subunit: leuD.
3. 2-Methylmaleate => D-erythro-3-Methylmalate. 2-Methylmaleate + H2O <=> D-erythro-3-Methylmalate (R03898, EC 4.2.1.35). Catalysed by 3-isopropylmalate/(R)-2-methylmalate dehydratase large subunit: leuC; 3-isopropylmalate/(R)-2-methylmalate dehydratase small subunit: leuD.
4. D-erythro-3-Methylmalate => 2-Oxobutanoate. 2-Oxobutanoate + CO2 + NADH + H+ <=> D-erythro-3-Methylmalate + NAD+ (R00994, EC 1.1.1.85). Catalysed by 3-isopropylmalate dehydrogenase: leuB.

Further reactions
  L-Aspartate => 4-Phospho-L-aspartate. ATP + L-Aspartate <=> ADP + 4-Phospho-L-aspartate (R00480, EC 2.7.2.4). Catalysed by aspartate kinase: lysC (CUTER_00730).
  4-Phospho-L-aspartate => L-Aspartate 4-semialdehyde. L-Aspartate 4-semialdehyde + Orthophosphate + NADP+ <=> 4-Phospho-L-aspartate + NADPH + H+ (R02291, EC 1.2.1.11). Catalysed by aspartate-semialdehyde dehydrogenase: asd (CUTER_00735).
  2-Oxoglutarate <=> L-Glutamate. L-Alanine + 2-Oxoglutarate <=> Pyruvate + L-Glutamate (R00258, EC 2.6.1.2). Catalysed by alanine-synthesizing transaminase: aspC (CUTER_10110).
  2-Oxoglutarate => Succinyl-CoA. 2-Oxoglutarate + CoA + NAD+ <=> Succinyl-CoA + CO2 + NADH + H+ (R08549, EC 1.2.1.105). Catalysed by dihydrolipoyl dehydrogenase: lpd (CUTER_01105); multifunctional 2-oxoglutarate metabolism enzyme: odhA (CUTER_04185).
  2-Oxoadipate => Glutaryl-CoA. 2-Oxoadipate + CoA + NAD+ <=> Glutaryl-CoA + CO2 + NADH + H+ (R01933, EC 1.2.1.-). Catalysed by dihydrolipoyl dehydrogenase: lpd.
  Pyruvate => Acetyl-CoA. Pyruvate + CoA + NAD+ <=> Acetyl-CoA + CO2 + NADH + H+ (R00209, EC 1.2.1.104). Catalysed by pyruvate dehydrogenase E1 component: aceE (CUTER_07815); dihydrolipoyl dehydrogenase: lpd; pyruvate dehydrogenase E2 component (dihydrolipoyllysine-residue acetyltransferase): sucB (CUTER_07575).
  3-Methyl-2-oxobutanoic acid => 2-Methylpropanoyl-CoA. 3-Methyl-2-oxobutanoic acid + CoA + NAD+ <=> 2-Methylpropanoyl-CoA + CO2 + NADH + H+ (R01210, EC 1.2.1.25). Catalysed by dihydrolipoyl dehydrogenase: lpd.
  2-Oxobutanoate <=> (S)-2-Aminobutanoate. (S)-2-Aminobutanoate + 2-Oxoglutarate <=> 2-Oxobutanoate + L-Glutamate (R10991, EC 2.6.1.42). Catalysed by branched-chain amino acid aminotransferase: ilvE.
  (S)-3-Methyl-2-oxopentanoic acid => (S)-2-Methylbutanoyl-CoA. (S)-3-Methyl-2-oxopentanoic acid + CoA + NAD+ <=> (S)-2-Methylbutanoyl-CoA + CO2 + NADH + H+ (R03171, EC 1.2.1.25). Catalysed by dihydrolipoyl dehydrogenase: lpd.
  alpha-Isopropylmalate => (2R,3S)-3-Isopropylmalate. (2R,3S)-3-Isopropylmalate <=> alpha-Isopropylmalate (R10170, EC 4.2.1.33). Catalysed by 3-isopropylmalate/(R)-2-methylmalate dehydratase large subunit: leuC; 3-isopropylmalate/(R)-2-methylmalate dehydratase small subunit: leuD.
  (2R,3S)-3-Isopropylmalate => 4-Methyl-2-oxopentanoate. (2R,3S)-3-Isopropylmalate + NAD+ <=> 4-Methyl-2-oxopentanoate + CO2 + NADH + H+ (R10052, EC 1.1.1.85). Catalysed by 3-isopropylmalate dehydrogenase: leuB.
  4-Methyl-2-oxopentanoate <=> L-Leucine. L-Leucine + 2-Oxoglutarate <=> 4-Methyl-2-oxopentanoate + L-Glutamate (R01090, EC 2.6.1.42). Catalysed by branched-chain amino acid aminotransferase: ilvE.
  4-Methyl-2-oxopentanoate => 3-Methylbutanoyl-CoA. 4-Methyl-2-oxopentanoate + CoA + NAD+ <=> 3-Methylbutanoyl-CoA + CO2 + NADH + H+ (R01651, EC 1.2.1.25). Catalysed by dihydrolipoyl dehydrogenase: lpd.
  2-(2'-Methylthio)ethylmalic acid <=> 3-(2'-Methylthio)ethylmalic acid (R08620, EC 4.2.1.170). Catalysed by 3-isopropylmalate/(R)-2-methylmalate dehydratase large subunit: leuC.
  Links 2-Oxo-5-methylthiopentanoic acid and Homomethionine. 2-Oxo-5-methylthiopentanoic acid + L-Amino acid <=> Homomethionine + 2-Oxo acid (R08622, EC 2.6.1.-). Catalysed by branched-chain amino acid aminotransferase: ilvE.
  2-(3'-Methylthio)propylmalic acid <=> 3-(3'-Methylthio)propylmalic acid (R08624, EC 4.2.1.170). Catalysed by 3-isopropylmalate/(R)-2-methylmalate dehydratase large subunit: leuC.
  Links 2-Oxo-6-methylthiohexanoic acid and Dihomomethionine. 2-Oxo-6-methylthiohexanoic acid + L-Amino acid <=> Dihomomethionine + 2-Oxo acid (R08626, EC 2.6.1.-). Catalysed by branched-chain amino acid aminotransferase: ilvE.
  2-(4'-Methylthio)butylmalic acid <=> 3-(4'-Methylthio)butylmalic acid (R08628, EC 4.2.1.170). Catalysed by 3-isopropylmalate/(R)-2-methylmalate dehydratase large subunit: leuC.
  2-(5'-Methylthio)pentylmalic acid <=> 3-(5'-Methylthio)pentylmalic acid (R08634, EC 4.2.1.170). Catalysed by 3-isopropylmalate/(R)-2-methylmalate dehydratase large subunit: leuC.
  2-(6'-Methylthio)hexylmalic acid <=> 3-(6'-Methylthio)hexylmalic acid (R08641, EC 4.2.1.170). Catalysed by 3-isopropylmalate/(R)-2-methylmalate dehydratase large subunit: leuC.
  2-(7'-Methylthio)heptylmalic acid <=> 3-(7'-Methylthio)heptylmalic acid (R08645, EC 4.2.1.170). Catalysed by 3-isopropylmalate/(R)-2-methylmalate dehydratase large subunit: leuC.

Modules complete in this genome
  Valine/isoleucine biosynthesis, pyruvate => valine / 2-oxobutanoate => isoleucine (M00019)
  Ornithine biosynthesis, glutamate => ornithine (M00028)
  Citrate cycle, first carbon oxidation, oxaloacetate => 2-oxoglutarate (M00010)
  Citrate cycle, second carbon oxidation, 2-oxoglutarate => oxaloacetate (M00011)
  Leucine biosynthesis, 2-oxoisovalerate => 2-oxoisocaproate (M00432)
  Pyruvate oxidation, pyruvate => acetyl-CoA (M00307)
